Lactobacillus aviarius strain UMNLAv9 (Tjmoutinho/Lactobacillus): Glycine, serine and threonine metabolism
Organism: Ligilactobacillus aviarius
3 reactions and 2 genes.
The model file names no subsystems; reactions are grouped by the subsystem or pathway that their identifiers have in BiGG, VMH, KEGG or MetaCyc, so a group may be only a fragment of its pathway.

1. S-aminomethyldihydrolipoylprotein:(6S)-tetrahydrofolate aminomethyltransferase (ammonia-forming), EC 2.1.2.10
   Tetrahydrofolate + S-Aminomethyldihydrolipoylprotein -> NH3 + 5-10-Methylenetetrahydrofolate + Dihydrolipolprotein  (cytosol)
   Genes: 1606__SBML_DOT3SBML_DOT__peg_._738

2. D-serine ammonia-lyase, EC 4.3.1.18
   D-Serine -> NH3 + Pyruvate  (cytosol)
   Genes: 1606__SBML_DOT3SBML_DOT__peg_._1487

3. L-threonine acetaldehyde-lyase (glycine-forming), EC 4.1.2.5
   Glycine + Acetaldehyde -> L-Threonine  (cytosol)